One subsystem of Lactobacillus rhamnosus strain ASCC 3018 (Tjmoutinho/Lactobacillus), a genome-scale metabolic model of Lacticaseibacillus rhamnosus: 3 reactions and 6 genes.
The model file names no subsystems; reactions are grouped by the subsystem or pathway that their identifiers have in BiGG, VMH, KEGG or MetaCyc, so a group may be only a fragment of its pathway.

1. Sedoheptulose 1,7-bisphosphate D-glyceraldehyde-3-phosphate-lyase, EC 4.1.2.-, 4.1.2.13
   Sedoheptulose 1,7-bisphosphate <-> Glycerone-phosphate + D-Erythrose4-phosphate  (cytosol)
   Genes: 47715_._208_._peg_._2 or 47715_._208_._peg_._2568 or 47715_._208_._peg_._2606 or 47715_._208_._peg_._2980

2. Sedoheptulose 1,7-bisphosphate 1-phosphohydrolase, EC 3.1.3.11, 3.1.3.37
   H2O + Sedoheptulose 1,7-bisphosphate -> Phosphate + Sedoheptulose7-phosphate  (cytosol)
   Genes: 47715_._208_._peg_._2232

3. D-fructose-6-phosphate D-erythrose-4-phosphate-lyase (adding phosphate; acetyl-phosphate-forming), EC 4.1.2.22
   Phosphate + D-fructose-6-phosphate -> H2O + Acetylphosphate + D-Erythrose4-phosphate  (cytosol)
   Genes: 47715_._208_._peg_._1045

Genes: 47715_._208_._peg_._2, 47715_._208_._peg_._2568, 47715_._208_._peg_._2606, 47715_._208_._peg_._2980, 47715_._208_._peg_._2232, 47715_._208_._peg_._1045

Subsystem: Carbon fixation in photosynthetic organisms